Dioxin degradation in Prevotella denticola (strain F0289)
Subsystem of Path2Models BMID000000141398, a genome-scale metabolic model of Prevotella denticola (strain F0289). It holds 2 reactions.
The model assigns no subsystems; reactions are grouped by the KEGG pathway of their KEGG reaction, so a group may be only a fragment of its pathway. Arrows are two-way because the pipeline did not curate directions.

reaction | equation | compartment | EC | gene rule | PMID
4-Oxalocrotonate carboxy-lyase | H(+) + (3E)-2-oxohex-3-enedioate <=> CO(2) + 2-Hydroxy-2,4-pentadienoate | intracellular | 4.1.1.77 | - | -
acetaldehyde:NAD+ oxidoreductase (CoA-acetylating) | H(+) + NADH(2-) + acetyl-CoA(4-) <=> CoA + acetaldehyde + NAD(+) | intracellular | 1.2.1.10 | - | -